KBase model GCF_000341385.1: Streptomycin biosynthesis
Organism: Bartonella vinsonii subsp. berkhoffii str. Winnie
5 reactions and 1 gene.
The model file names no subsystems; reactions are grouped by the subsystem or pathway that their identifiers have in BiGG, VMH, KEGG or MetaCyc, so a group may be only a fragment of its pathway.

reaction | equation | compartment | EC | gene rule | PMID
1D-myo-Inositol 3-phosphate phosphohydrolase | H2O + Inositol 3-phosphate -> Phosphate + L-Inositol | cytosol | 3.1.3.25 | BVWIN_RS07320 | -
dTTP:alpha-D-glucose-1-phosphate thymidylyltransferase | Glucose-1-phosphate + TTP -> PPi + dTDPglucose | cytosol | 2.7.7.24 | - | -
dTDPglucose 4,6-hydro-lyase | dTDPglucose -> H2O + dTDP-4-oxo-6-deoxy-D-glucose | cytosol | 4.2.1.46 | - | -
dTDP-4-dehydro-6-deoxy-D-glucose 3,5-epimerase | dTDP-4-oxo-6-deoxy-D-glucose -> dTDP-4-oxo-L-rhamnose | cytosol | 5.1.3.13 | - | -
dTDP-6-deoxy-L-mannose:NADP+ 4-oxidoreductase | NADPH + H+ + dTDP-4-oxo-L-rhamnose -> NADP + dTDP-rhamnose | cytosol | 1.1.1.133 | - | -